Path2Models BMID000000141493: Riboflavin metabolism
Organism: Thermotoga lettingae (strain ATCC BAA-301 / DSM 14385 / TMO)
3 reactions and 1 gene.
The model assigns no subsystems; reactions are grouped by the KEGG pathway of their KEGG reaction, so a group may be only a fragment of its pathway. Arrows are two-way because the pipeline did not curate directions.

1. ATP:FMN adenylyltransferase (MNXR55426_i), EC 2.7.7.2
   H(+) + ATP + flavin mononucleotide ⇌ diphosphate(3-) + FAD  (intracellular)
   Genes: Tlet_1380
   KEGG R00161

2. ATP:riboflavin 5'-phosphotransferase (MNXR55877_i), EC 2.7.1.26
   H(+) + flavin mononucleotide + ADP ⇌ riboflavin + ATP  (intracellular)
   Genes: Tlet_1380
   KEGG R00549

3. CTP:riboflavin 5'-phosphotransferase (MNXR57281_i), EC 2.7.1.161
   H(+) + CDP + flavin mononucleotide ⇌ riboflavin + CTP(3-)  (intracellular)
   Genes: Tlet_1380
   KEGG R08574